Porphyrin and chlorophyll metabolism in Rickettsia japonica
Subsystem of 35790.36 (emmamglass/PATHGENN), a genome-scale metabolic model of Rickettsia japonica. It holds 16 reactions and 16 genes.
The model file names no subsystems; reactions are grouped by the subsystem or pathway that their identifiers have in BiGG, VMH, KEGG or MetaCyc, so a group may be only a fragment of its pathway.
The model names genes by KEGG entries, such as bpsa:BBU_1201. These are probably homologs, not this organism's own genes.

1. CobT (rxn38087_c), EC 2.4.2.21
   Nicotinate ribonucleotide + Dimethylbenzimidazole <=> Niacin + alpha-Ribazole 5'-phosphate + H+  (cytosol)
   Genes: haxi:HAALTHF_42550n or bpsa:BBU_1201

2. alpha-ribazole 5-phosphate phosphatase (rxn03150_c), EC 3.1.3.73
   H2O + alpha-Ribazole 5'-phosphate => alpha-Ribazole + Phosphate  (cytosol)
   Genes: kre:GWK63_00375

3. Precorrin 5 <=> Precorrin 6X (rxn03534_c), EC 2.1.1.152
   Precorrin 5 + H2O + S-Adenosyl-L-methionine <=> Precorrin 6A + S-Adenosyl-homocysteine + Acetate + 2 H+  (cytosol)
   Genes: mbry:B1812_16085

4. Uroporphyrinogen Methyltransferase (rxn35413_c), EC 2.1.1.107
   2 S-Adenosyl-L-methionine + UroporphyrinogenIII <=> 2 S-Adenosyl-homocysteine + Precorrin 2 + H+  (cytosol)
   Genes: cbj:H04402_00992

5. (S)-4-Amino-5-oxopentanoate 4,5-aminomutase (rxn38136_c), EC 5.4.3.8
   L-Glutamate1-semialdehyde <=> 5-Aminolevulinate  (cytosol)
   Genes: ncn:BZZ01_15460

6. 5-Aminolevulinate hydro-lyase(adding 5-aminolevulinate and (rxn28081_c), EC 4.2.1.24
   2 5-Aminolevulinate => 2 H2O + H+ + Porphobilinogen  (cytosol)
   Genes: rja:RJP_0592

7. (4-[2-carboxyethyl]-3-[carboxymethyl]pyrrol-2-yl)methyltransferase (hydrolysing) (rxn30743_c), EC 2.5.1.61, 4.3.1.8
   4 Porphobilinogen + H2O => 4 NH3 + Hydroxymethylbilane  (cytosol)
   Genes: rja:RJP_0563

8. Hydroxymethylbilane hydro-lyase(cyclizing) (rxn31104_c), EC 4.2.1.75
   Hydroxymethylbilane <=> UroporphyrinogenIII + H2O  (cytosol)
   Genes: cbj:H04402_00992 or apm:HIMB5_00014090

9. Uroporphyrinogen Iii Decarboxylase (rxn27432_c), EC 4.1.1.37
   4 H+ + UroporphyrinogenIII => 4 CO2 + CoproporphyrinogenIII  (cytosol)
   Genes: rhe:Rh054_07475

10. Coproporphyrinogen-Iii:S-Adenosyl-L-Methionine Oxidoreductase(Decarboxylating) (rxn32318_c), EC 1.3.98.3, 1.3.99.22
   CoproporphyrinogenIII + 2 S-Adenosyl-L-methionine <=> ProtoporphyrinogenIX + 2 5'-Deoxyadenosine + 2 CO2 + 2 L-Methionine  (cytosol)
   Genes: aoe:Clos_1230

11. Coproporphyrinogen Iii Oxidase (rxn25989_c), EC 1.3.3.3
   O2 + 2 H+ + CoproporphyrinogenIII => 2 H2O + 2 CO2 + ProtoporphyrinogenIX  (cytosol)
   Genes: rja:RJP_1007

12. RXN-10642 (rxn35415_c), EC 4.1.1.37
   UroporphyrinogenI + 4 H+ => CoproporphyrinogenI + 4 CO2  (cytosol)
   Genes: rhe:Rh054_07475

13. Anaerobic Cobalt Chelatase (rxn37661_c), EC 4.99.1.3
   Co2+ + Sirohydrochlorin <=> Cobalt-precorrin 2 + 2 H+  (cytosol)
   Genes: kal:KALB_1452

14. Ferroxidase, Iron Ii:Oxygen Oxidoreductase (rxn31826_c), EC 1.16.3.1
   4 Fe2+ + O2 + 4 H+ <=> 4 fe3 + 2 H2O  (cytosol)
   Genes: magq:MGMAQ_2172

15. FCLT (rxn30378_c), EC 4.99.1.1
   Protoporphyrin + Fe2+ <=> Heme + 2 H+  (cytosol)
   Genes: rja:RJP_1009

16. Heme O Biosynthesis (rxn38143_c), EC 2.5.1.-
   Heme + H2O + Farnesyldiphosphate <=> hemeO + PPi + H+  (cytosol)
   Genes: rja:RJP_0368

Genes: cbj:H04402_00992, apm:HIMB5_00014090, haxi:HAALTHF_42550n, bpsa:BBU_1201, aoe:Clos_1230, mbry:B1812_16085, ncn:BZZ01_15460, rja:RJP_1007, rja:RJP_0563, rja:RJP_0592, rhe:Rh054_07475, kal:KALB_1452, magq:MGMAQ_2172, rja:RJP_0368, kre:GWK63_00375, rja:RJP_1009